EMBL GEMs Prevotella bergensis DSM 17361: Starch metabolism
Organism: Prevotella bergensis DSM 17361
3 reactions and 2 genes.
The model file names no subsystems; reactions are grouped by the subsystem or pathway that their identifiers have in BiGG, VMH, KEGG or MetaCyc, so a group may be only a fragment of its pathway.

- 499 H2O + Starch n=1200 repeat units (300 repeat units amylose, 900 repeat units amylopectin, corresponds to potatoe starch) => 100 D-Glucose + 100 Maltose + 300 Maltotriose in the extracellular space. Starch hydrolysis by alpha-1,4-amylase and alpha-1,6 pullulanase, encoded by WP_007174005.1 and WP_007174894.1.
- 199 H2O + Amylose (n=300 repeat units, alpha-1,4-glc) => 100 D-Glucose + 100 Maltose in the extracellular space. Amylose hydrolysis by alpha-1,4-amylase, encoded by WP_007174005.1.
- 399 H2O + Pullulan (n=1200 repeat units, alpha-1,4 and alph-1,6 bounds) => 400 Maltotriose in the extracellular space. Pullulane hydrolysis by alpha-1,6 pullulanase and ?, encoded by WP_007174894.1.

Genes: WP_007174005.1, WP_007174894.1